One subsystem of AGORA2 Salmonella enterica subsp enterica serovar Newport str Levine 1, a genome-scale metabolic model of Salmonella enterica subsp enterica serovar Newport str Levine 1, version 2.01: 8 reactions and 7 genes.

1. N-Acetyl-D-galactosaminyl-(N-acetylneuraminyl)-D-galactosyl-D-glucosylceramide Hydrolase
   N-Acetyl-D-galactosaminyl-1,4-beta-N-acetylneuraminyl-2,3-alpha-D- galactosyl-1,4-beta-D-glucosylceramide + H2O <-> N-acetylneuraminate + GA2  (cytosol)
   Genes: SEENLE01_RS00300 or WP_000871555.1

2. (N-Acetylneuraminyl)-D-galactosyl-D-glucosylceramide hydrolase
   beta-D-Galactosyl-1,4-beta-D-glucosylceramide + N-acetylneuraminate <-> alpha-N-acetylneuraminosyl-(2->3)-beta-D-galactosyl-(1->4)-beta-D-glucosylceramide(1-) + H2O  (cytosol)
   Genes: SEENLE01_RS00300 or WP_000871555.1

3. Sialidase, Cytosol (Neu2)
   N-acetylneuraminosyl-D-galactosyl-N-acetyl-D-galactosaminyl-(N-acetylneuraminosyl)-D-galactosyl-D-glucosylceramide dianion + H2O -> N-acetylneuraminate + ganglioside GM1  (cytosol)
   Genes: SEENLE01_RS00300 or WP_000871555.1

4. Serine C-Palmitoyltransferase, EC 2.3.1.50
   H+ + Palmitoyl-CoA (n-C16:0CoA) + L-serine -> (2S)-1-hydroxy-3-oxooctadecan-2-aminium + CO2 + CoA  (cytosol)
   Genes: WP_000149708.1

5. S-Adenosyl-L-Methionine:Methylethanolamine Phosphate N-Methyltransferase, EC 2.1.1.103
   N-methylethanolaminium phosphate(1-) + S-Adenosyl-L-methionine <-> Phosphodimethylethanolamine + S-Adenosyl-L-homocysteine + 2 H+  (cytosol)
   Genes: WP_000138962.1

6. S-Adenosyl-L-Methionine:Phosphodimethylethanolamine N-Methyltransferase, EC 2.1.1.103
   Phosphodimethylethanolamine + S-Adenosyl-L-methionine <-> S-Adenosyl-L-homocysteine + choline phosphate(1-)  (cytosol)
   Genes: WP_000138962.1

7. Sphingomyelin Phosphodiesterase, EC 3.1.4.12
   H2O + sphingomyelin betaine -> choline phosphate(1-) + N-acylsphingosine + H+  (cytosol)
   Genes: SEENLE01_RS21635 or WP_000589385.1

8. Sphingomyelin Synthase (Homo Sapiens)
   N-acylsphingosine + Phosphatidylcholine -> diglyceride + sphingomyelin betaine  (cytosol)
   Genes: WP_000458893.1

Genes: SEENLE01_RS00300, WP_000871555.1, SEENLE01_RS21635, WP_000589385.1, WP_000149708.1, WP_000458893.1, WP_000138962.1

Subsystem: Sphingolipid metabolism